One subsystem of Lactobacillus delbrueckii subsp. delbrueckii strain KCTC 13731 (Tjmoutinho/Lactobacillus), a genome-scale metabolic model of Lactobacillus delbrueckii subsp. delbrueckii: 7 reactions and 5 genes.
The model file names no subsystems; reactions are grouped by the subsystem or pathway that their identifiers have in BiGG, VMH, KEGG or MetaCyc, so a group may be only a fragment of its pathway.

- ATP + L-Lysine + UDP-N-acetylmuramoyl-L-alanyl-D-glutamate ⇌ ADP + Phosphate + H+ + UDP-N-acetylmuramoyl-L-alanyl-D-glutamyl-L-lysine in the cytosol. UDP-N-acetylmuramoyl-L-alanyl-D-glutamate:L-lysine gamma-ligase (ADP-forming) (EC 6.3.2.7), encoded by 83684_._5_._peg_._1290.
- H2O + Bactoprenyl diphosphate → Phosphate + 2 H+ + Undecaprenylphosphate in the cytosol. Undecaprenyl-diphosphate phosphohydrolase (EC 3.6.1.27), encoded by 83684_._5_._peg_._518.
- Undecaprenylphosphate + UDPMurAc(oyl-L-Ala-D-gamma-Glu-L-Lys-D-Ala-D-Ala) ⇌ UMP + MurAc(oyl-L-Ala-D-gamma-Glu-L-Lys-D-Ala-D-Ala)-diphospho- undecaprenol in the cytosol. UDPMurAc(oyl-L-Ala-D-gamma-Glu-L-Lys-D-Ala-D-Ala):undecaprenyl-phosphate phospho-N-acetylmuramoyl-pentapeptide-transferase (EC 2.7.8.13), encoded by 83684_._5_._peg_._667.
- Undecaprenylphosphate + UDP-N-acetylmuramoyl-L-alanyl-D-glutamyl-6-carboxy-L-lysyl-D-alanyl- D-alanine ⇌ UMP + Undecaprenyl-diphospho-N-acetylmuramoyl-L-alanyl-D-glutamyl-meso-2-6-diaminopimeloyl-D-alanyl-D-alanine in the cytosol. UDP-N-acetylmuramoyl-L-alanyl-gamma-D-glutamyl-meso-2,6-diaminopimeloyl-D-alanyl-D-alanine:undecaprenyl-phosphate phospho-N-acetylmuramoyl-pentapeptide-transferase (EC 2.7.8.13), encoded by 83684_._5_._peg_._667.
- UDP-N-acetylglucosamine + Undecaprenyl-diphospho-N-acetylmuramoyl-L-alanyl-D-glutamyl-meso-2-6-diaminopimeloyl-D-alanyl-D-alanine ⇌ UDP + Undecaprenyl-diphospho-N-acetylmuramoyl--N-acetylglucosamine-L-ala-D-glu-meso-2-6-diaminopimeloyl-D-ala-D-ala in the cytosol. UDP-N-acetyl-D-glucosamine:undecaprenyl-diphospho-N-acetylmuramoyl-L-alanyl-gamma-D-glutamyl-meso-2,6-diaminopimeloyl-D-alanyl-D-alanine 4-beta-N-acetylglucosaminlytransferase (EC 2.4.1.227), encoded by 83684_._5_._peg_._669.
- UDP-N-acetylglucosamine + MurAc(oyl-L-Ala-D-gamma-Glu-L-Lys-D-Ala-D-Ala)-diphospho- undecaprenol ⇌ UDP + Undecaprenyl-diphospho-N-acetylmuramoyl-(N-acetylglucosamine)-L-alanyl-gamma-D-glutamyl-L-lysyl-D-alanyl-D-alanine in the cytosol. UDP-N-acetyl-D-glucosamine:N-acetyl-alpha-D-muramyl(oyl-L-Ala-gamma-D-Glu-L-Lys-D-Ala-D-Ala)-diphosphoundecaprenol 4-beta-N-acetylglucosaminlytransferase (EC 2.4.1.227), encoded by 83684_._5_._peg_._669.
- ATP + NH3 + Undecaprenyl-diphospho-N-acetylmuramoyl-(N-acetylglucosamine)-L-alanyl-gamma-D-glutamyl-L-lysyl-D-alanyl-D-alanine → ADP + Phosphate + H+ + Undecaprenyl-diphospho-N-acetylmuramoyl-(N-acetylglucosamine)-L-alanyl-D-isoglutaminyl-L-lysyl-D-alanyl-D-alanine in the cytosol. Undecaprenyl-diphospho-N-acetylmuramoyl-(N-acetylglucosamine)-L-alanyl-gamma-D-glutamyl-L-lysyl-D-alanyl-D-alanine:ammonia ligase (ADP-forming) (EC 6.3.5.-), encoded by 83684_._5_._peg_._1284.

Subsystem: Peptidoglycan biosynthesis